AGORA2 Prevotella melaninogenica ATCC 25845: Exchange/demand reaction
Organism: Prevotella melaninogenica ATCC 25845
128 reactions and 101 genes.
Reactions are grouped by the subsystem they have in other AGORA2 strains.

1. Demand for ATP, Cytosolic
   ATP + H2O → ADP + H+ + phosphate  (cytoplasm)

2. DNA replication
   → DNA replication  (cytoplasm)
   Genes: unknown gene and (g.2241.peg.988 or g.2241.peg.2255 or g.2241.peg.178) and g.2241.peg.1018 and unknown genes and g.2241.peg.358 and g.2241.peg.2035 and g.2241.peg.1798 and g.2241.peg.2220 and unknown gene and g.2241.peg.143 and g.2241.peg.1314 and g.2241.peg.2261 and g.2241.peg.1162 and (g.2241.peg.520 or g.2241.peg.1444) and g.2241.peg.411 and g.2241.peg.592 and g.2241.peg.693 and g.2241.peg.1499 and g.2241.peg.1099 and unknown gene

3. Protein biosynthesis
   → Protein biosynthesis  (cytoplasm)
   Genes: g.2241.peg.700 and g.2241.peg.1403 and g.2241.peg.1145 and g.2241.peg.188 and g.2241.peg.928 and g.2241.peg.1107 and g.2241.peg.1889 and g.2241.peg.1551 and g.2241.peg.709 and g.2241.peg.1807 and g.2241.peg.1880 and g.2241.peg.151 and g.2241.peg.1634 and g.2241.peg.1300 and g.2241.peg.1284 and g.2241.peg.1673 and g.2241.peg.1022 and g.2241.peg.1931 and g.2241.peg.657 and g.2241.peg.1955 and g.2241.peg.534 and g.2241.peg.244 and g.2241.peg.1629 and unknown gene and g.2241.peg.1913 and g.2241.peg.1632 and g.2241.peg.1514 and g.2241.peg.813 and g.2241.peg.1266 and unknown gene and g.2241.peg.1242 and g.2241.peg.762 and g.2241.peg.1646 and g.2241.peg.1053 and g.2241.peg.730 and g.2241.peg.687 and g.2241.peg.1746 and g.2241.peg.1130 and g.2241.peg.1792 and g.2241.peg.286 and g.2241.peg.1114 and g.2241.peg.1925 and g.2241.peg.1004 and g.2241.peg.726 and unknown gene and g.2241.peg.2249 and g.2241.peg.1511 and g.2241.peg.786 and g.2241.peg.172 and g.2241.peg.1029 and g.2241.peg.2359 and g.2241.peg.52 and g.2241.peg.1612 and g.2241.peg.2125 and g.2241.peg.1024 and g.2241.peg.1598 and g.2241.peg.777 and g.2241.peg.2354 and g.2241.peg.193 and g.2241.peg.1865 and g.2241.peg.646 and g.2241.peg.42 and g.2241.peg.1966 and unknown genes and g.2241.peg.886 and g.2241.peg.1394 and g.2241.peg.1772 and g.2241.peg.1343 and g.2241.peg.350 and g.2241.peg.1892 and g.2241.peg.752 and g.2241.peg.1470 and g.2241.peg.887 and g.2241.peg.1879 and unknown gene and g.2241.peg.1059

4. RNA transcription
   → RNA transcription  (cytoplasm)
   Genes: g.2241.peg.1251 and g.2241.peg.1297 and unknown gene and g.2241.peg.1146 and unknown genes and (g.2241.peg.1810 or g.2241.peg.1482 or g.2241.peg.651) and g.2241.peg.1854 and g.2241.peg.1681 and unknown gene and g.2241.peg.1076 and g.2241.peg.885 and g.2241.peg.287

Boundary reactions, cytoplasm, leaves the system: 5-deoxyribose; 5-Methylthio-D-ribose; L-homocysteine; KDO(2)-lipid IV(A) with laurate; Menaquinol 7; Menaquinol 8.

Boundary reactions, cytoplasm, both ways: 4,5-dihydroxy-2,3-pentanedione; Produced biomass.

Boundary reactions, extracellular, both ways: meso-2,6-Diaminoheptanedioate; 2-Demethylmenaquinone 8; 4-Aminobenzoate; 7-Aminoclonazepam; Tyr-194 of apo-glycogenin protein (primer for glycogen synthesis); Acetate; Adenosine; Adenosylcobalamin; L-alanine; 7-Amino Nitrozepam; L-arginine; Brivudine; (E)-5-(2-Bromovinyl)Uracil; calcium(2+); Cob(I)alamin; Cob(II)alamin; Cadmium; L-cysteinylglycine; Chloramphenicol; Chloride; Carbon dioxide; Co2+; chromate; cytosine; Cu2+; Cytidine; Clonazepam; 2-deoxyadenosine; Deoxycytidine; Dextrin; Gemcitabine; 2,2-Difluorodeoxyuridine; Deoxyguanosine; Deoxyinosine; Deoxyuridine; Fe2+; Fe3+; Formate; D-Fructose; Fumarate; D-Galactose; glycolaldehyde; D-glucose; Glycine; Glycerol; glycogen, structure 2 (glycogenin-1,6-{7[1,4-Glc], 4[1,4-Glc]}); glycogen, structure 4 (glycogenin-1,6-{2[1,4-Glc], [1,4-Glc]}); glycogen, structure 5 (glycogenin-2[1,4-Glc]); Guanosine; Oxidized glutathione; Guanine; proton; Water; Hg2+; L-histidine; Hypoxanthine; L-isoleucine; Inosine; Chicory inulin; Isobutyrate, 2-Methylpropanoate; Isocaproate; Isovalerate, 3-Methylbutanoate; potassium; D-lactate; Lactulose; Lactose; L-leucine; L-lysine; Maltose; D-Mannose; L-methionine; magnesium; Mn2+; Menaquinone 7; Menaquinone 8; Sodium; Nicotinate; Nitrosochloramphenicol; Ammonium; Nitrite; Nitrazepam, Benzalin, Neozepam; O2; octadecanoate (n-C18:0); Ornithine; Lead; L-phenylalanine; Protoheme; hydrogenphosphate; (R)-Pantothenate; L-proline; Putrescine; Pyridoxamine; Pyridoxal; Pyridoxine; Ubiquinone-8; Raffinose; Siroheme; sulfate; Spermidine; Sorivudine; starch, structure 1 (1,6-{7[1,4-Glc], 4[1,4-Glc]}); starch, structure 2 (1,6-{2[1,4-Glc], [1,4-Glc]}); Succinate; Sucrose; Thiamin; L-threonine; Thymidine; L-tryptophan; thiosulfate(2-); tetradecanoate (n-C14:0); L-tyrosine; uracil; Uridine; L-valine; Xanthine; Zinc.